Pentose phosphate pathway in an organism or community that the file does not name
Subsystem of SRR9220620.asm1 (Gibbons-Lab/2021_microbiome_course_data), a genome-scale metabolic model of an organism or community that the file does not name. It holds 15 reactions and 27 genes.
The model file names no subsystems; reactions are grouped by the subsystem or pathway that their identifiers have in BiGG, VMH, KEGG or MetaCyc, so a group may be only a fragment of its pathway.

1. Glucose 6-phosphate dehydrogenase (G6PDH2r), EC 1.1.1.363, 1.1.1.49
   D-Glucose 6-phosphate + NADP+ ⇌ 6-phospho-D-glucono-1,5-lactone + H+ + NADPH  (cytosol)
   Genes: k141_130_56
   Rhea 15841, 15842; KEGG R00835; MetaNetX MNXR99907

2. 6-phosphogluconolactonase (PGL), EC 3.1.1.31
   6-phospho-D-glucono-1,5-lactone + H2O → 6-Phospho-D-gluconate + H+  (cytosol)
   Genes: k141_130_56 or k141_48_19 or k141_52_3 or k141_53_18
   Rhea 12556, 12557; KEGG R02035; MetaNetX MNXR102539

3. 6-phosphogluconate dehydratase (EDD), EC 4.2.1.12
   6-Phospho-D-gluconate → 2-Dehydro-3-deoxy-D-gluconate 6-phosphate + H2O  (cytosol)
   Genes: k141_103_7 or k141_130_57 or k141_57_73
   Rhea 17277, 17278; KEGG R02036; MetaNetX MNXR97898

4. 2-dehydro-3-deoxy-phosphogluconate aldolase (EDA), EC 4.1.2.14, 4.1.2.55
   2-Dehydro-3-deoxy-D-gluconate 6-phosphate → Glyceraldehyde 3-phosphate + Pyruvate  (cytosol)
   Genes: k141_130_58 or k141_52_27
   Rhea 17089, 17090; KEGG R05605; MetaNetX MNXR97897

5. Transaldolase (TALA), EC 2.2.1.2
   Glyceraldehyde 3-phosphate + Sedoheptulose 7-phosphate ⇌ D-Erythrose 4-phosphate + D-Fructose 6-phosphate  (cytosol)
   Genes: k141_108_321 or k141_133_7 or k141_157_67
   Rhea 17053, 17054; KEGG R01827; MetaNetX MNXR104715

6. Sedoheptulose 1,7-bisphosphate D-glyceraldehyde-3-phosphate-lyase (FBA3), EC 4.1.2.13
   Sedoheptulose 1,7-bisphosphate ⇌ Dihydroxyacetone phosphate + D-Erythrose 4-phosphate  (cytosol)
   Genes: k141_115_8 or k141_146_12 or k141_150_13 or k141_59_3
   Rhea 30167, 30168; KEGG R01829; MetaNetX MNXR99461

7. Transketolase (TKT2), EC 2.2.1.1
   D-Erythrose 4-phosphate + D-Xylulose 5-phosphate ⇌ D-Fructose 6-phosphate + Glyceraldehyde 3-phosphate  (cytosol)
   Genes: k141_108_322 or k141_14_31
   Rhea 27626, 27627; KEGG R01830; MetaNetX MNXR104869

8. Transketolase (TKT1), EC 2.2.1.1
   Alpha-D-Ribose 5-phosphate + D-Xylulose 5-phosphate ⇌ Glyceraldehyde 3-phosphate + Sedoheptulose 7-phosphate  (cytosol)
   Genes: k141_108_322 or k141_14_31
   MetaNetX MNXR104868

9. Phosphofructokinase (s7p) (PFK_3), EC 2.7.1.11
   ATP + Sedoheptulose 7-phosphate → ADP + H+ + Sedoheptulose 1,7-bisphosphate  (cytosol)
   Genes: k141_157_36
   Rhea 31443, 31444; KEGG R01843; MetaNetX MNXR102510

10. Sedoheptulose-bisphosphatase (SBP), EC 3.1.3.11, 3.1.3.37
   H2O + Sedoheptulose 1,7-bisphosphate → Phosphate + Sedoheptulose 7-phosphate  (cytosol)
   Genes: k141_157_45
   Rhea 17461, 17462; KEGG R01845; MetaNetX MNXR104279

11. Phosphogluconate dehydrogenase (GND), EC 1.1.1.351, 1.1.1.44
   6-Phospho-D-gluconate + NADP+ → CO2 + NADPH + D-Ribulose 5-phosphate  (cytosol)
   Genes: k141_102_20 or k141_59_17
   Rhea 10116, 10117; KEGG R01528; MetaNetX MNXR100389

12. Ribulose 5-phosphate 3-epimerase (RPE), EC 5.1.3.1
   D-Ribulose 5-phosphate ⇌ D-Xylulose 5-phosphate  (cytosol)
   Genes: k141_153_44 or k141_56_35
   Rhea 13677, 13678; KEGG R01529; MetaNetX MNXR104083

13. Ribose-5-phosphate isomerase (RPI), EC 5.3.1.6
   Alpha-D-Ribose 5-phosphate ⇌ D-Ribulose 5-phosphate  (cytosol)
   Genes: k141_115_19 or k141_56_40
   MetaNetX MNXR104084

14. Glucose 6 phosphate isomerase (G6PI), EC 5.1.3.15, 5.3.1.9
   D-Glucose 6-phosphate ⇌ Beta D glucose 6 phosphate  (cytosol)
   Genes: k141_92_15
   MetaNetX MNXR99909

15. Beta-D-Glucose-6-phosphate NADP+ 1-oxoreductase (G6PBDH), EC 1.1.1.363, 1.1.1.49
   Beta D glucose 6 phosphate + NADP+ → 6-phospho-D-glucono-1,5-lactone + H+ + NADPH  (cytosol)
   Genes: k141_130_56
   KEGG R02736; MetaNetX MNXR99903